AGORA2 Haemophilus haemolyticus M19501: Tryptophan metabolism
Organism: Haemophilus haemolyticus M19501
12 reactions and 9 genes.
Reactions are grouped by the subsystem they have in other AGORA2 strains.

reaction | equation | compartment | EC | gene rule | PMID
5-Hydroxy-L-Tryptophan Decarboxy-Lyase | 5-hydroxy-L-tryptophan + proton => Carbon dioxide + Serotonin | cytoplasm | 4.1.1.28 | g.23309.CDS.1520 | -
5-Hydroxykynurenamine Decarboxy-Lyase | 5-hydroxykynurenine + proton => 5-Hydroxykynurenamine + Carbon dioxide | cytoplasm | 4.1.1.28 | g.23309.CDS.1520 | -
anthranilate synthase | chorismate + L-glutamine => anthranilate + L-glutamate + proton + Pyruvate | cytoplasm | 4.1.3.27 | 1028803.3.peg.1100 or 1028803.3.peg.1101 | -
anthranilate phosphoribosyltransferase | anthranilate + 5-Phospho-alpha-D-ribose 1-diphosphate => Diphosphate + N-(5-Phospho-D-ribosyl)anthranilate | cytoplasm | 2.4.2.18 | 1028803.3.peg.1103 | -
phosphoribosylanthranilate isomerase | N-(5-Phospho-D-ribosyl)anthranilate <=> 1-(2-Carboxyphenylamino)-1-deoxy-D-ribulose 5-phosphate | cytoplasm | 5.3.1.24 | 1028803.3.peg.1104 or 1028803.3.peg.1105 | -
indole-3-glycerol-phosphate synthase | 1-(2-Carboxyphenylamino)-1-deoxy-D-ribulose 5-phosphate + proton => C-(3-Indolyl)-glycerol 3-phosphate + Carbon dioxide + Water | cytoplasm | 4.1.1.48 | 1028803.3.peg.1104 or 1028803.3.peg.1105 | -
tryptophan synthase (indoleglycerol phosphate) | C-(3-Indolyl)-glycerol 3-phosphate + L-serine => Glyceraldehyde 3-phosphate + Water + L-tryptophan | cytoplasm | 4.2.1.20 | 1028803.3.peg.1013 or 1028803.3.peg.1014 | -
L-Tryptophan Decarboxy-Lyase | proton + L-tryptophan => Carbon dioxide + Tryptamine | cytoplasm | 4.1.1.28 | g.23309.CDS.1520 | -
tryptophan transaminase | 2-Oxoglutarate + L-tryptophan <=> L-glutamate + Indolepyruvate | cytoplasm | 2.6.1.27 | 1028803.3.peg.321 | -
tryptophan synthase (indoleglycerol phosphate) | C-(3-Indolyl)-glycerol 3-phosphate => Glyceraldehyde 3-phosphate + Indole | cytoplasm | 4.1.2.8, 4.2.1.20 | 1028803.3.peg.1013 or 1028803.3.peg.1014 | -
tryptophan synthase (indole) | Indole + L-serine => Water + L-tryptophan | cytoplasm | 4.2.1.122, 4.2.1.20 | 1028803.3.peg.1013 or 1028803.3.peg.1014 | -
anthranilate synthase 2 | chorismate + Ammonium => anthranilate + Water + proton + Pyruvate | cytoplasm | 4.1.3.27 | 1028803.3.peg.1100 or 1028803.3.peg.1101 | -